Aminoacyl-tRNA biosynthesis in Mycoplasma hyorhinis (strain MCLD)
Subsystem of Path2Models BMID000000142736, a genome-scale metabolic model of Mycoplasma hyorhinis (strain MCLD). It holds 22 reactions and 23 genes.
The model assigns no subsystems; reactions are grouped by the KEGG pathway of their KEGG reaction, so a group may be only a fragment of its pathway. Arrows are two-way because the pipeline did not curate directions.

1. L-Cysteine:tRNA(Cys) ligase (AMP-forming), EC 6.1.1.16
   H(+) + ATP + L-cysteine zwitterion + tRNA(Cys) <-> diphosphate(3-) + AMP + L-cysteinyl-tRNA(Cys)  (intracellular)
   Genes: SRH_00750
   KEGG R03650

2. L-Isoleucine:tRNA(Ile) ligase (AMP-forming), EC 6.1.1.5
   H(+) + diphosphate(3-) + AMP + L-isoleucyl-tRNA(Ile) <-> L-isoleucine zwitterion + ATP + tRNA(Ile)  (intracellular)
   Genes: SRH_01425
   KEGG R03656

3. L-Asparagine:tRNA(Asn) ligase (AMP-forming), EC 6.1.1.22
   H(+) + diphosphate(3-) + AMP + Asn-tRNA(Asn) <-> L-asparagine zwitterion + ATP + tRNA(Asn)  (intracellular)
   Genes: SRH_00570
   KEGG R03648

4. L-Histidine:tRNA(His) ligase (AMP-forming), EC 6.1.1.21
   H(+) + diphosphate(3-) + AMP + L-histidyl-tRNA(His) <-> L-histidine zwitterion + ATP + tRNA(His)  (intracellular)
   Genes: SRH_01305
   KEGG R03655

5. L-Phenylalanine:tRNA(Ala) ligase (AMP-forming), EC 6.1.1.20
   H(+) + diphosphate(3-) + AMP + L-phenylalanyl-tRNA(Phe) <-> ATP + tRNA(Phe) + L-phenylalanine  (intracellular)
   Genes: SRH_03105 or SRH_03110
   KEGG R03660

6. L-Arginine:tRNA(Arg) ligase (AMP-forming), EC 6.1.1.19
   2 H(+) + diphosphate(3-) + AMP + Arg-tRNA(Arg) <-> ATP + L-argininium(1+) + tRNA(Arg)  (intracellular)
   Genes: SRH_01645
   KEGG R03646

7. glycine:tRNA(Gly) ligase (AMP-forming), EC 6.1.1.14
   H(+) + diphosphate(3-) + AMP + glycyl-tRNA(Gly) <-> glycine + ATP + tRNA(Gly)  (intracellular)
   Genes: SRH_03885
   KEGG R03654

8. L-Aspartate:tRNA(Asp) ligase (AMP-forming), EC 6.1.1.12, 6.1.1.23
   ATP + L-aspartate(1-) + tRNA(Asp) <-> diphosphate(3-) + AMP + L-aspartyl-tRNA(Asn)  (intracellular)
   Genes: SRH_01300
   KEGG R05577

9. Asp-tRNA(Asn):L-glutamine amido-ligase (ADP-forming), EC 6.3.5.6
   H2O + ATP + L-glutamine zwitterion + L-aspartyl-tRNA(Asn) <-> 2 H(+) + ADP + L-glutamate + Asn-tRNA(Asn) + phosphate  (intracellular)
   Genes: SRH_02890 or SRH_02895 or SRH_02900
   KEGG R04212

10. L-glutamate:tRNA(Glu) ligase (AMP-forming), EC 6.1.1.17, 6.1.1.24
   ATP + L-glutamate + tRNA(Glu) <-> diphosphate(3-) + AMP + L-glutamyl-tRNA(Glu)  (intracellular)
   Genes: SRH_00285
   KEGG R05578

11. Glu-tRNA(Gln):L-glutamine amido-ligase(ADP-forming), EC 6.3.5.7
   H2O + ATP + L-glutamine zwitterion + L-glutamyl-tRNA(Glu) <-> 2 H(+) + ADP + L-glutamate + Gln-tRNA(Gln) + phosphate  (intracellular)
   Genes: SRH_02890 or SRH_02895 or SRH_02900
   KEGG R03905

12. L-Serine:tRNA(Ser) ligase (AMP-forming), EC 6.1.1.11
   H(+) + diphosphate(3-) + AMP + L-seryl-tRNA(Ser) <-> ATP + L-serine + tRNA(Ser)  (intracellular)
   Genes: SRH_01265
   KEGG R03662

13. L-serine:tRNASec ligase (AMP-forming), EC 6.1.1.11
   H(+) + ATP + L-serine + tRNA(Sec) <-> diphosphate(3-) + AMP + L-seryl-tRNA(Sec)  (intracellular)
   Genes: SRH_01265
   KEGG R08218

14. L-Methionine:tRNAMet ligase (AMP-forming), EC 6.1.1.10
   H(+) + diphosphate(3-) + AMP + Met-tRNA(Met) <-> ATP + L-methionine zwitterion + tRNA(Met)  (intracellular)
   Genes: SRH_00205
   KEGG R03659

15. L-Valine:tRNAVal ligase (AMP-forming), EC 6.1.1.9
   H(+) + diphosphate(3-) + AMP + L-valyl-tRNA(Val) <-> L-valine zwitterion + ATP + tRNA(Val)  (intracellular)
   Genes: SRH_02125
   KEGG R03665

16. L-Alanine:tRNA(Ala) ligase (AMP-forming), EC 6.1.1.7
   H(+) + diphosphate(3-) + AMP + Ala-tRNA(Ala) <-> ATP + L-alanine zwitterion + tRNA(Ala)  (intracellular)
   Genes: SRH_03140
   KEGG R03038

17. L-Lysine:tRNALys ligase (AMP-forming), EC 6.1.1.6
   H(+) + ATP + L-lysinium(1+) + MNXM95609 <-> diphosphate(3-) + AMP + L-lysyl-tRNA(Lys)  (intracellular)
   Genes: SRH_03175
   KEGG R03658

18. L-Leucine:tRNA(Leu) ligase (AMP-forming), EC 6.1.1.4
   H(+) + diphosphate(3-) + AMP + Leu-tRNA(Leu) <-> L-leucine zwitterion + ATP + tRNA(Leu)  (intracellular)
   Genes: SRH_00785
   KEGG R03657

19. L-Threonine:tRNA(Thr) ligase (AMP-forming), EC 6.1.1.3
   H(+) + diphosphate(3-) + AMP + L-threonyl-tRNA(Thr) <-> L-threonine zwitterion + ATP + tRNA(Thr)  (intracellular)
   Genes: SRH_02680
   KEGG R03663

20. L-Tryptophan -tRNA(Trp) ligase (AMP-forming), EC 6.1.1.2
   H(+) + diphosphate(3-) + AMP + L-tryptophyl-tRNA(Trp) <-> ATP + tRNA(Trp) + L-tryptophan zwitterion  (intracellular)
   Genes: SRH_02685
   KEGG R03664

21. L-Tyrosine:tRNA(Tyr) ligase (AMP-forming), EC 6.1.1.1
   H(+) + diphosphate(3-) + AMP + L-tyrosyl-tRNA(Tyr) <-> ATP + L-tyrosine zwitterion + tRNA(Tyr)  (intracellular)
   Genes: SRH_01510
   KEGG R02918

22. L-proline:tRNA(Pro) ligase (AMP-forming), EC 6.1.1.15
   H(+) + diphosphate(3-) + AMP + L-prolyl-tRNA(Pro) <-> L-proline + ATP + tRNA(Pro)  (intracellular)
   Genes: SRH_03490
   KEGG R03661